Organism: Saccharomyces cerevisiae
Category: Metabolite Pathway / Metabolic

Reactions and transport:
1. Hydrogen Ion + Glycerone phosphate + NADPH => NADP + Glycerol 3-phosphate
2. (2E)-Hexadecenoyl-CoA + Glycerol 3-phosphate => Coenzyme A + 1-palmitoylglycerol 3-phosphate; catalysed by Glycerol-3-phosphate O-acyltransferase (GPT2, SCT1)
3. Palmityl-CoA + 1-palmitoylglycerol 3-phosphate => Coenzyme A + PA(12:0/14:1(11Z)); catalysed by oleoyl-CoA: lysophosphatidate acyltransferase (LOA1, ALE1, TGL4, SLC1, TGL5)
4. Transport: PA(12:0/14:1(11Z)) [Endoplasmic Reticulum] => PA(12:0/14:1(11Z)) [Mitochondrial Outer Membrane]; transporter: ERMES COMPLEX (MMM1, MDM12, MDM10, MDM34)
5. Transport: PA(12:0/14:1(11Z)) [Mitochondrial Outer Membrane] => PA(12:0/14:1(11Z)) [Inner Membrane]; transporter: Ups1/Mdm35p heterodimer (UPS1, MDM35)
6. PA(12:0/14:1(11Z)) + Cytidine triphosphate + Hydrogen Ion => CDP-DG(12:0/14:1(11Z)) + Pyrophosphate; catalysed by Phosphatidate cytidylyltransferase (CDS1, TAM41); EC 2.7.7.41
7. CDP-DG(12:0/14:1(11Z)) + Glycerol 3-phosphate => Cytidine monophosphate + PGP(16:0/16:0) + Hydrogen Ion; catalysed by CDP-diacylglycerol--glycerol-3-phosphate 3-phosphatidyltransferase (PGS1); EC 2.7.8.5
8. Water + PGP(16:0/16:0) => PG(16:0/16:0) + Phosphate; catalysed by Phosphatidylglycerophosphatase GEP4, mitochondrial (GEP4); EC 3.1.3.27
9. CDP-DG(18:1(9Z)/18:1(9Z)) + PG(16:0/16:0) => Cytidine monophosphate + CL(12:0/14:1(11Z)/18:1(9Z)/18:1(9Z)) + Hydrogen Ion; catalysed by Cardiolipin synthase (CMP-forming) (CRD1); EC 2.7.8.41
10. CL(12:0/14:1(11Z)/18:1(9Z)/18:1(9Z)) => CL(12:0/14:1(11Z)/18:1(9Z)/18:1(9Z)) (the change is not specified)
11. CL(12:0/14:1(11Z)/18:1(9Z)/18:1(9Z)) => 1-MLCL(0:0/16:0/16:0/16:0); catalysed by lipase Cldp1 (CENPK1137D_3078)
12. 1-MLCL(0:0/16:0/16:0/16:0) => 2-MLCL(16:0/16:0/16:0/0:0)
13. 2-MLCL(16:0/16:0/16:0/0:0) => 2-MLCL(16:0/16:0/16:0/0:0) (the change is not specified)
14. 2-MLCL(16:0/16:0/16:0/0:0) => CL(12:0/14:1(11Z)/18:1(9Z)/18:1(9Z)); catalysed by transacylase Taz1p (CENPK1137D_1833)

Proteins:
Glycerol-3-phosphate O-acyltransferase 2 (GPT2, P36148); Glycerol-3-phosphate O-acyltransferase 1 (SCT1, P32784); acyl-CoA:lyso-phospholipid acyltransferase (ALE1, Q08548); Probable 1-acyl-sn-glycerol-3-phosphate acyltransferase (SLC1, P33333); Lipase 4 (TGL4, P36165); Lysophosphatidic acid:oleoyl-CoA acyltransferase 1 (LOA1, Q06508); Lipase 5 (TGL5, Q12043); CDP-diacylglycerol--glycerol-3-phosphate 3-phosphatidyltransferase (PGS1, P25578); Phosphatidate cytidylyltransferase, mitochondrial (TAM41, P53230); Phosphatidylglycerophosphatase GEP4, mitochondrial (GEP4, P38812); Protein UPS1, mitochondrial (UPS1, Q05776); Mitochondrial distribution and morphology protein 34 (MDM34, P53083); Phosphatidate cytidylyltransferase (CDS1, P38221); Mitochondrial distribution and morphology protein 35 (MDM35, O60200); Maintenance of mitochondrial morphology protein 1 (MMM1, P41800); Mitochondrial distribution and morphology protein 10 (MDM10, P18409); Mitochondrial distribution and morphology protein 12 (MDM12, Q92328); Cardiolipin synthase (CMP-forming) (CRD1, Q07560); lipase Cldp1 (CENPK1137D_3078, N1P9W4); transacylase Taz1p (CENPK1137D_1833, N1NWI7)

Metabolites:
(2E)-Hexadecenoyl-CoA; 1-MLCL(0:0/16:0/16:0/16:0); 1-palmitoylglycerol 3-phosphate; 2-MLCL(16:0/16:0/16:0/0:0); CDP-DG(12:0/14:1(11Z)); CDP-DG(18:1(9Z)/18:1(9Z)); CL(12:0/14:1(11Z)/18:1(9Z)/18:1(9Z)); Coenzyme A; Cytidine monophosphate; Cytidine triphosphate; Glycerol 3-phosphate; Glycerone phosphate; Hydrogen Ion; NADP; NADPH; PA(12:0/14:1(11Z)); PG(16:0/16:0); PGP(16:0/16:0); Palmityl-CoA; Phosphate; Pyrophosphate; Water

Summary:
The biosynthesis of cardiolipin (CL) begins in the endoplasmic reticulum. Glycerone phosphate interacts with an NADPH resulting in the release of NADP and glycerol 3-phosphate. Glycerol 3-phosphate reacts with glycerol-3-phosphate O-acyltransferase resulting in the release of 1-acyl-sn-glycerol 3-phosphate (lysophosphatidic acid or LysoPA). The resulting compound reacts with an acyl-CoA via lysophosphatidate acyltransferase, resulting in the release of a phosphatidic acid (PA or 1,2-diacyl-sn-glycerol 3-phosphate). Phosphatidic acid is transported to the mitochondrial outer membrane. Once in, it gets transported into the mitochondrial inner membrane. The phosphatidic acid reacts with cytidine triphosphate through a phosphatidate cytidyltransferase resulting in the release of a CDP-diacylglycerol (CDP-DG). The resulting compound reacts with a glycerol 3-phosphate through a CDP-diacylglycerol-glycerol-3-phosphate 3-phosphatidyltransferase resulting in the release of cytidine monophosphate and phosphatidylglycerophosphate (PGP). PGP reacts with phosphatidylglycerophosphatase GEP4 resulting in the release of phosphatidylglycerol (PG). PG reacts with a CDP-DG through a cardiolipin synthase resulting in the release of CL and cytidine monophosphate. Cardiolipin remodelling begins with the removal of an acyl chain to form 1-monolysocardiolipin (1-MLCL) via the lipase Cld1p. This is followed by the enzyme Taz1p transferring an acyl chain from a phospholipid (e.g. phosphatidylcholine) to reform cardiolipin.

References:
PMID 8196651, PMID 7961476, PMID 15210723, PMID 7476212, PMID 8789261, PMID 9169874, PMID 11544256, PMID 8196765, PMID 24374639, PMID 7608137, PMID 1332308, PMID 8972579, PMID 8203164

Pathway: Cardiolipin Biosynthesis CL(12:0/14:1(11Z)/18:1(9Z)/18:1(9Z)) (SMP0005712, PW006510)